Pathway: Sulfur cycle - Microchaete diplosiphon
KEGG pathway mdp01320
Organism: Microchaete diplosiphon (Prokaryotes > Bacteria > Cyanobacteriota > Microchaete)
Genes are placed on KEGG's reference pathway by orthology. The organism may not use every step.
Only part of this genome's gene assignments is listed here.
Class: Pathway map

Sulfur is one of the six most common chemical elements CHNOPS that constitute living organisms. This map shows a biogeochemical cycle of sulfur compounds and how different microorganisms are responsible for chemical transformations under different environments including atmospheric, hydrospheric and lithospheric environments. Details of chemical reactions and responsible enzymes are shown in map00920 for Sulfur metabolism. Here chemical transformations are represented by KEGG modules, including sulfur reduction from elemental sulfur to hydrogen sulfide by sulfur-reducing bacteria and archaea, sulfide oxidation from hydrogen sulfide to elemental sulfur by sulfur-oxidizing phototrophs, sulfur oxidataion from thiosulfate to sulfate by sulfur-oxidizing chemotrophs, dissimilatory sulfate reduction by sulfate-reducing bacteria and archaea, and assimilatory sulfate reduction by both prokaryotes and eukaryotes excluding animals.

Assimilatory sulfate reduction, sulfate => H2S (module M00176, complete in this genome)
1) Sulfate => Adenylyl sulfate. ATP + Sulfate <=> Diphosphate + Adenylyl sulfate (R00529, EC 2.7.7.4). Catalysed by sulfate adenylyltransferase: sat (NIES3275_02040).
2) Adenylyl sulfate => 3'-Phosphoadenylyl sulfate. ATP + Adenylyl sulfate <=> ADP + 3'-Phosphoadenylyl sulfate (R00509, EC 2.7.1.25). Catalysed by adenylylsulfate kinase: NIES3275_76920.
3) 3'-Phosphoadenylyl sulfate => Sulfite. Thioredoxin + 3'-Phosphoadenylyl sulfate <=> Thioredoxin disulfide + Sulfite + Adenosine 3',5'-bisphosphate (R02021, EC 1.8.4.8). Catalysed by phosphoadenosine phosphosulfate reductase: NIES3275_00300.
4) Sulfite => Hydrogen sulfide. Hydrogen sulfide + 6 Oxidized ferredoxin + 3 H2O <=> Sulfite + 6 Reduced ferredoxin + 6 H+ (R00859, EC 1.8.7.1). Catalysed by sulfite reductase (ferredoxin): NIES3275_52670.

Further reactions
- Hydrogen sulfide => L-Cysteine. O-Acetyl-L-serine + Hydrogen sulfide <=> L-Cysteine + Acetate (R00897, EC 2.5.1.47). Catalysed by cysteine synthase: NIES3275_07730, NIES3275_21010, NIES3275_22780, NIES3275_42070.

Modules complete in this genome
- Cysteine biosynthesis, serine => cysteine (M00021)
- Assimilatory sulfate reduction, sulfate => H2S (M00176)
